A KEGG organism pathway
Organism: Bifidobacterium animalis subsp. lactis BLC1 (Prokaryotes > Bacteria > Actinomycetota > Bifidobacterium)
The steps and any description are KEGG's general ones. This genome's genes are matched to them by orthology.

Reaction sequence 1:
1) beta-D-Glucose 6-phosphate => D-Glucono-1,5-lactone 6-phosphate. beta-D-Glucose 6-phosphate + NADP+ <=> D-Glucono-1,5-lactone 6-phosphate + NADPH + H+ (R02736, EC 1.1.1.363, 1.1.1.49). Catalysed by glucose-6-phosphate 1-dehydrogenase: BLC1_0994. Alternatively: beta-D-Glucose 6-phosphate + NAD+ <=> D-Glucono-1,5-lactone 6-phosphate + NADH + H+ (R10907, EC 1.1.1.363). Catalysed by glucose-6-phosphate 1-dehydrogenase: BLC1_0994.
2) D-Glucono-1,5-lactone 6-phosphate => 6-Phospho-D-gluconate. D-Glucono-1,5-lactone 6-phosphate + H2O <=> 6-Phospho-D-gluconate (R02035, EC 3.1.1.31). Catalysed by 6-phosphogluconolactonase: BLC1_0996.
3) 6-Phospho-D-gluconate => D-Ribulose 5-phosphate. 6-Phospho-D-gluconate + NADP+ <=> D-Ribulose 5-phosphate + CO2 + NADPH + H+ (R01528, EC 1.1.1.44). Catalysed by 6-phosphogluconate dehydrogenase: BLC1_0997. Alternatively: 6-Phospho-D-gluconate + NAD+ <=> D-Ribulose 5-phosphate + CO2 + NADH + H+ (R10221, EC 1.1.1.343). Catalysed by 6-phosphogluconate dehydrogenase: BLC1_0997.
4) D-Ribulose 5-phosphate <=> D-Xylulose 5-phosphate (R01529, EC 5.1.3.1). Catalysed by ribulose-phosphate 3-epimerase: BLC1_0756.
5) From the product of step 3: D-Ribulose 5-phosphate <=> D-Ribose 5-phosphate. D-Ribose 5-phosphate <=> D-Ribulose 5-phosphate (R01056, EC 5.3.1.6). Catalysed by ribose 5-phosphate isomerase A: BLC1_0402.
6) D-Ribose 5-phosphate + D-Xylulose 5-phosphate <=> Sedoheptulose 7-phosphate + D-Glyceraldehyde 3-phosphate. Sedoheptulose 7-phosphate + D-Glyceraldehyde 3-phosphate <=> D-Ribose 5-phosphate + D-Xylulose 5-phosphate (R01641, EC 2.2.1.1). Catalysed by transketolase: BLC1_0801.
7) Sedoheptulose 7-phosphate + D-Glyceraldehyde 3-phosphate <=> D-Erythrose 4-phosphate + D-Fructose 6-phosphate (R08575, EC 2.2.1.2). Catalysed by transaldolase: BLC1_0802.
8) D-Erythrose 4-phosphate + D-Xylulose 5-phosphate <=> D-Fructose 6-phosphate + D-Glyceraldehyde 3-phosphate. D-Fructose 6-phosphate + D-Glyceraldehyde 3-phosphate <=> D-Erythrose 4-phosphate + D-Xylulose 5-phosphate (R01067, EC 2.2.1.1). Catalysed by transketolase: BLC1_0801.
9) D-Fructose 6-phosphate <=> alpha-D-Glucose 6-phosphate. alpha-D-Glucose 6-phosphate <=> D-Fructose 6-phosphate (R13199, EC 5.3.1.9). Catalysed by glucose-6-phosphate isomerase: BLC1_0281.
10) alpha-D-Glucose 6-phosphate <=> beta-D-Glucose 6-phosphate (R02739, EC 5.3.1.9). Catalysed by glucose-6-phosphate isomerase: BLC1_0281.

Further reactions:
D-Fructose 1,6-bisphosphate <=> D-Glyceraldehyde 3-phosphate. D-Fructose 1,6-bisphosphate <=> Glycerone phosphate + D-Glyceraldehyde 3-phosphate (R01068, EC 4.1.2.13). Catalysed by fructose-bisphosphate aldolase, class II: BLC1_0119.
D-Ribose 5-phosphate <=> 5-Phospho-alpha-D-ribose 1-diphosphate. ATP + D-Ribose 5-phosphate <=> AMP + 5-Phospho-alpha-D-ribose 1-diphosphate (R01049, EC 2.7.6.1). Catalysed by ribose-phosphate pyrophosphokinase: BLC1_0712, BLC1_1450.
D-Xylulose 5-phosphate => D-Glyceraldehyde 3-phosphate. D-Xylulose 5-phosphate + Orthophosphate <=> Acetyl phosphate + D-Glyceraldehyde 3-phosphate + H2O (R01621, EC 4.1.2.9). Catalysed by xylulose-5-phosphate/fructose-6-phosphate phosphoketolase: BLC1_0929.
alpha-D-Glucose 6-phosphate <=> beta-D-Fructose 6-phosphate (R02740, EC 5.3.1.9). Catalysed by glucose-6-phosphate isomerase: BLC1_0281.
D-Ribose <=> D-Ribose 5-phosphate. ATP + D-Ribose <=> ADP + D-Ribose 5-phosphate (R01051, EC 2.7.1.15). Catalysed by ribokinase: BLC1_1451.
alpha-D-Ribose 1-phosphate <=> D-Ribose 5-phosphate (R01057, EC 5.4.2.2). Catalysed by phosphoglucomutase: BLC1_0407.
Deoxyribose <=> 2-Deoxy-D-ribose 5-phosphate. 2-Deoxy-D-ribose 5-phosphate + ADP <=> Deoxyribose + ATP (R02750, EC 2.7.1.15). Catalysed by ribokinase: BLC1_1451.

The pathway described above: Pentose phosphate pathway - Bifidobacterium animalis subsp. lactis BLC1
KEGG pathway bbc00030
Class: Metabolism > Carbohydrate metabolism

Modules complete in this genome:
Pentose phosphate pathway (Pentose phosphate cycle) (M00004)
PRPP biosynthesis, ribose-5P => PRPP (M00005)
Pentose phosphate pathway, oxidative phase, glucose-6P => ribulose-5P (M00006)
Pentose phosphate pathway, non-oxidative phase, fructose-6P => ribose-5P (M00007)
